Pyruvate metabolism in Helicobacter pylori oki112
Subsystem of 1382921.3 (emmamglass/PATHGENN), a genome-scale metabolic model of Helicobacter pylori oki112. It holds 6 reactions and 7 genes.
The model file names no subsystems; reactions are grouped by the subsystem or pathway that their identifiers have in BiGG, VMH, KEGG or MetaCyc, so a group may be only a fragment of its pathway.
The model names genes by KEGG entries, such as hpyi:K750_04875. These are probably homologs, not this organism's own genes.

- (R)-S-Lactoylglutathione + H2O <-> GSH + D-Lactate + H+ in the cytosol. Glyoxalase Ii (EC 3.1.2.6), encoded by hpyi:K750_04875 or crs:FQB35_10115.
- H2O + ATP + Pyruvate -> Phosphate + AMP + Phosphoenolpyruvate + 3 H+ in the cytosol. ATP:pyruvate, water phosphotransferase (EC 2.7.9.2), encoded by hpyc:HPOKI112_00890.
- FAD + L-Malate <-> FADH2 + Oxaloacetate in the cytosol. (S)-Malate:(acceptor) oxidoreductase (EC 1.1.5.4), encoded by hpyc:HPOKI112_00710.
- H2O + Acetylphosphate -> Phosphate + Acetate + H+ in the cytosol. Acylphosphatase (EC 3.6.1.7), encoded by kol:Kole_0583.
- ATP + Acetate -> Acetyl adenylate + PPi in the cytosol. ATP:acetate adenylyltransferase (EC 6.2.1.1), encoded by hpyo:HPOK113_0409 or lok:Loa_02491.
- CoA + Acetyl adenylate <-> AMP + Acetyl-CoA + H+ in the cytosol. Acetyl Adenylate:Coa Acetyltransferase (EC 6.2.1.1), encoded by hpyo:HPOK113_0409 or lok:Loa_02491.

Genes: hpyi:K750_04875, crs:FQB35_10115, hpyo:HPOK113_0409, lok:Loa_02491, hpyc:HPOKI112_00890, hpyc:HPOKI112_00710, kol:Kole_0583